Urea cycle in Escherichia coli DEC13C
Subsystem of AGORA2 Escherichia coli DEC13C, a genome-scale metabolic model of Escherichia coli DEC13C, version 2.01. It holds 9 reactions and 19 genes.

1. N-acetylglutamate synthase (ACGS), EC 2.3.1.1
   Acetyl-CoA + L-glutamate -> N-acetyl-L-glutamate(2-) + CoA + H+  (cytosol)
   Genes: 868198.3.3427_1.peg

2. Acetylornithine deacetylase, reversible (ACODAr), EC 3.5.1.14, 3.5.1.16
   N(2)-acetyl-L-ornithine + H2O <-> Acetate + Ornithine  (cytosol)
   Genes: 868198.3.1721_14.peg or 868198.3.2274_10.peg or 868198.3.3266_14.peg or 868198.3.4085_8.peg

3. Glycine Amidinotransferase, Cytosolic (GLYAMDTRc), EC 2.1.4.1
   L-arginine + Glycine <-> guanidinoacetic acid + Ornithine  (cytosol)
   Genes: WP_000130189.1 or BC76_RS23800 or BC76_RS02495 or BC76_RS19720

4. ornithine carbamoyltransferase (OCBT), EC 2.1.3.3
   Carbamoyl phosphate + Ornithine <-> L-citrulline + H+ + phosphate  (cytosol)
   Genes: 868198.3.5139_21.peg

5. Ornithine Decarboxylase (ORNDC), EC 4.1.1.17
   H+ + Ornithine -> CO2 + Putrescine  (cytosol)
   Genes: (WP_000839757.1 or WP_001297242.1 or BC76_RS07985 or BC76_RS20650) or (WP_001120699.1 or BC76_RS08635)

6. Spermidine Synthase (SPMS), EC 2.5.1.16
   S-Adenosylmethioninamine + Putrescine -> 5-Methylthioadenosine + H+ + Spermidine  (cytosol)
   Genes: BC76_RS23275

7. N-acetyl-g-glutamyl-phosphate reductase (AGPR), EC 1.2.1.38
   2-acetamido-5-oxopentanoate + NADP+ + phosphate <-> N-acetyl-L-gamma-glutamyl phosphate(3-) + H+ + NADPH  (cytosol)
   Genes: 868198.3.4779.peg

8. L-Glutamate 5-Semialdehyde Dehydratase (Spontaneous) (G5SADs)
   L-Glutamate 5-semialdehyde -> 1-Pyrroline-5-carboxylate + H2O + H+  (cytosol)

9. L-Glutamine:Pyruvate Aminotransferase (r0156), EC 2.6.1.15
   L-glutamine + Pyruvate -> 2-oxoglutaramate + L-alanine  (cytosol)
   Genes: WP_000069228.1

Genes: 868198.3.3427_1.peg, 868198.3.1721_14.peg, 868198.3.2274_10.peg, 868198.3.3266_14.peg, 868198.3.4085_8.peg, 868198.3.4779.peg, WP_000130189.1, BC76_RS23800, BC76_RS02495, BC76_RS19720, 868198.3.5139_21.peg, WP_000839757.1, WP_001297242.1, BC76_RS07985, BC76_RS20650, WP_001120699.1, BC76_RS08635, BC76_RS23275, WP_000069228.1